AGORA2 Lactobacillus paracasei 32G: O-glycan degradation
Organism: Lactobacillus paracasei 32G
5 reactions and 5 genes.
Reactions are grouped by the subsystem they have in other AGORA2 strains.

1. GD1b synthase (GD1BS)
   CMP-N-acetyl-beta-neuraminate(2-) + ganglioside GM1 ⇌ CMP + GD1b + proton  (cytoplasm)
   Genes: LCA32G_RS08635

2. GD2 synthase (GD2S)
   N-Acetyl-D-galactosaminyl-1,4-beta-N-acetylneuraminyl-2,3-alpha-D- galactosyl-1,4-beta-D-glucosylceramide + CMP-N-acetyl-beta-neuraminate(2-) ⇌ CMP + GD2 + proton  (cytoplasm)
   Genes: LCA32G_RS08635

3. GQ1 synthase (GQ1S)
   CMP-N-acetyl-beta-neuraminate(2-) + GT1a ⇌ CMP + GQ1 + proton  (cytoplasm)
   Genes: LCA32G_RS08635

4. GT1b synthase (GT1BS)
   CMP-N-acetyl-beta-neuraminate(2-) + N-acetylneuraminosyl-D-galactosyl-N-acetyl-D-galactosaminyl-(N-acetylneuraminosyl)-D-galactosyl-D-glucosylceramide dianion ⇌ CMP + GT1b + proton  (cytoplasm)
   Genes: LCA32G_RS08635

5. Sialidase, Cytosol (Neu2) (NEU23)
   GT1b + Water → N-acetylneuraminate + GD1b  (cytoplasm)
   Genes: LCA32G_RS02750 or WP_003576613.1 or LCA32G_RS13165 or LCA32G_RS03585